# Alanine, aspartate and glutamate metabolism - Pseudomonas syringae pv. tagetis
KEGG pathway psyi00250
Organism: Pseudomonas syringae pv. tagetis (Prokaryotes > Bacteria > other Gammaproteobacteria > Pseudomonas)
Genes are placed on KEGG's reference pathway by orthology. The organism may not use every step.
Class: Metabolism > Amino acid metabolism

## GABA (gamma-Aminobutyrate) shunt (module M00027, partly present)
Step 1: L-Glutamate => 4-Aminobutanoate. Reaction R00261. No gene is listed for this step.
Step 2: 4-Aminobutanoate <=> Succinate semialdehyde. 4-Aminobutanoate + 2-Oxoglutarate <=> Succinate semialdehyde + L-Glutamate (R01648, EC 2.6.1.19). Catalysed by 4-aminobutyrate aminotransferase / (S)-3-amino-2-methylpropionate transaminase / 5-aminovalerate transaminase: gabT (MME58_00375); 5-aminovalerate/4-aminobutyrate aminotransferase: gabT (MME58_00080).
Step 3: Succinate semialdehyde => Succinate. Succinate semialdehyde + NAD+ + H2O <=> Succinate + NADH + H+ (R00713, EC 1.2.1.16, 1.2.1.24). Catalysed by succinate-semialdehyde dehydrogenase / glutarate-semialdehyde dehydrogenase: gabD (MME58_00085), MME58_00385, MME58_12700; succinate-semialdehyde dehydrogenase: MME58_12600. Alternatively: Succinate semialdehyde + NADP+ + H2O <=> Succinate + NADPH + H+ (R00714, EC 1.2.1.16, 1.2.1.79). Catalysed by succinate-semialdehyde dehydrogenase / glutarate-semialdehyde dehydrogenase: gabD, MME58_00385, MME58_12700; succinate-semialdehyde dehydrogenase: MME58_12600.

## Further reactions
- L-Glutamate <=> Ammonia + 2-Oxoglutarate. L-Glutamate + NAD+ + H2O <=> 2-Oxoglutarate + Ammonia + NADH + H+ (R00243, EC 1.4.1.2). Catalysed by glutamate dehydrogenase: MME58_08385.
- L-Glutamate <=> Ammonia + 2-Oxoglutarate. L-Glutamate + NADP+ + H2O <=> 2-Oxoglutarate + Ammonia + NADPH + H+ (R00248, EC 1.4.1.13). Catalysed by glutamate synthase (NADPH) large chain: gltB (MME58_01680); glutamate synthase (NADPH) small chain: MME58_01685.
- L-Glutamine + 2-Oxoglutarate => L-Glutamate. 2 L-Glutamate + NADP+ <=> L-Glutamine + 2-Oxoglutarate + NADPH + H+ (R00114, EC 1.4.1.13). Catalysed by glutamate synthase (NADPH) large chain: gltB; glutamate synthase (NADPH) small chain: MME58_01685.
- L-Glutamate => L-Glutamine. ATP + L-Glutamate + Ammonia <=> ADP + Orthophosphate + L-Glutamine (R00253, EC 6.3.1.2). Catalysed by glutamine synthetase: glnT (MME58_11910), MME58_17885, glnA (MME58_24640), MME58_24885, MME58_24890.
- L-Glutamine => Ammonia + L-Glutamate. L-Glutamine + H2O <=> L-Glutamate + Ammonia (R00256, EC 3.5.1.2, 6.3.5.5). Catalysed by glutaminase: glsB (MME58_12095); carbamoyl-phosphate synthase large subunit: carB (MME58_21425); carbamoyl-phosphate synthase small subunit: carA (MME58_21430).
- L-Glutamine => Carbamoyl phosphate. 2 ATP + L-Glutamine + HCO3- + H2O <=> 2 ADP + Orthophosphate + L-Glutamate + Carbamoyl phosphate (R00575, EC 6.3.5.5). Catalysed by carbamoyl-phosphate synthase large subunit: carB; carbamoyl-phosphate synthase small subunit: carA.
- 2-Oxoglutaramate => 2-Oxoglutarate. 2-Oxoglutaramate + H2O <=> 2-Oxoglutarate + Ammonia (R00269, EC 3.5.1.3). Catalysed by omega-amidase: MME58_06290.
- L-Glutamine => D-Glucosamine 6-phosphate. L-Glutamine + D-Fructose 6-phosphate <=> L-Glutamate + D-Glucosamine 6-phosphate (R00768, EC 2.6.1.16). Catalysed by glutamine---fructose-6-phosphate transaminase (isomerizing): glmS (MME58_26305).
- L-Glutamine => 5-Phosphoribosylamine. 5-Phosphoribosylamine + Diphosphate + L-Glutamate <=> L-Glutamine + 5-Phospho-alpha-D-ribose 1-diphosphate + H2O (R01072, EC 2.4.2.14). Catalysed by amidophosphoribosyltransferase: purF (MME58_08120).
- (S)-1-Pyrroline-5-carboxylate <=> L-Glutamate. (S)-1-Pyrroline-5-carboxylate + NAD+ + 2 H2O <=> L-Glutamate + NADH + H+ (R00707, EC 1.2.1.88). Catalysed by RHH-type transcriptional regulator, proline utilization regulon repressor / proline dehydrogenase / delta 1-pyrroline-5-carboxylate dehydrogenase: putA (MME58_02165).
- (S)-1-Pyrroline-5-carboxylate <=> L-Glutamate. (S)-1-Pyrroline-5-carboxylate + NADP+ + 2 H2O <=> L-Glutamate + NADPH + H+ (R00708, EC 1.2.1.88). Catalysed by RHH-type transcriptional regulator, proline utilization regulon repressor / proline dehydrogenase / delta 1-pyrroline-5-carboxylate dehydrogenase: putA.
- L-Alanine <=> Pyruvate. L-Alanine + 2-Oxoglutarate <=> Pyruvate + L-Glutamate (R00258, EC 2.6.1.2). Catalysed by alanine-synthesizing transaminase: MME58_18600.
- 2-Oxosuccinamate => Oxaloacetate. 2-Oxosuccinamate + H2O <=> Oxaloacetate + Ammonia (R00348, EC 3.5.1.3). Catalysed by omega-amidase: MME58_06290.
- L-Aspartate => Oxaloacetate. L-Aspartate + H2O + Oxygen <=> Oxaloacetate + Ammonia + Hydrogen peroxide (R00357, EC 1.4.3.16). Catalysed by L-aspartate oxidase: nadB (MME58_20275).
- L-Asparagine => L-Aspartate. L-Asparagine + H2O <=> L-Aspartate + Ammonia (R00485, EC 3.5.1.1). Catalysed by L-asparaginase: MME58_25855.
- L-Aspartate => Fumarate. L-Aspartate <=> Fumarate + Ammonia (R00490, EC 4.3.1.1). Catalysed by aspartate ammonia-lyase: aspA (MME58_25845).
- L-Aspartate <=> D-Aspartate (R00491, EC 5.1.1.13). Catalysed by aspartate racemase: MME58_07145.
- L-Aspartate <=> L-Asparagine. ATP + L-Aspartate + L-Glutamine + H2O <=> AMP + Diphosphate + L-Asparagine + L-Glutamate (R00578, EC 6.3.5.4). Catalysed by asparagine synthase (glutamine-hydrolysing): MME58_19245.
- L-Aspartate => N6-(1,2-Dicarboxyethyl)-AMP. GTP + IMP + L-Aspartate <=> GDP + Orthophosphate + N6-(1,2-Dicarboxyethyl)-AMP (R01135, EC 6.3.4.4). Catalysed by adenylosuccinate synthase: MME58_02530.
- N6-(1,2-Dicarboxyethyl)-AMP => Fumarate. N6-(1,2-Dicarboxyethyl)-AMP <=> Fumarate + AMP (R01083, EC 4.3.2.2). Catalysed by adenylosuccinate lyase: purB (MME58_16340).
- L-Aspartate => N-Carbamoyl-L-aspartate. Carbamoyl phosphate + L-Aspartate <=> Orthophosphate + N-Carbamoyl-L-aspartate (R01397, EC 2.1.3.2). Catalysed by aspartate carbamoyltransferase catalytic subunit: MME58_02050.
- L-Aspartate => N-(L-Arginino)succinate. ATP + L-Citrulline + L-Aspartate <=> AMP + Diphosphate + N-(L-Arginino)succinate (R01954, EC 6.3.4.5). Catalysed by argininosuccinate synthase: MME58_19935.
- N-(L-Arginino)succinate => Fumarate. N-(L-Arginino)succinate <=> Fumarate + L-Arginine (R01086, EC 4.3.2.1). Catalysed by argininosuccinate lyase: argH (MME58_26745).

## Compounds on the reference map, across all species
Ammonia; Pyruvate; L-Glutamate; 2-Oxoglutarate; Oxaloacetate; L-Alanine; Succinate; L-Aspartate; L-Glutamine; Fumarate; L-Asparagine; Citrate; Carbamoyl phosphate; Succinate semialdehyde; 4-Aminobutanoate; D-Glucosamine 6-phosphate; D-Aspartate; N-Carbamoyl-L-aspartate; 2-Oxoglutaramate; N-Acetyl-L-aspartate; 2-Oxosuccinamate; 5-Phosphoribosylamine; N-(L-Arginino)succinate; N6-(1,2-Dicarboxyethyl)-AMP; (S)-1-Pyrroline-5-carboxylate; N-Acetylaspartylglutamate; beta-Citryl-L-glutamate; N-Acetylaspartylglutamylglutamate

## Related pathways
- Glycolysis / Gluconeogenesis; Citrate cycle (TCA cycle); Arginine biosynthesis; Purine metabolism; Pyrimidine metabolism; Glycine, serine and threonine metabolism; Monobactam biosynthesis; Lysine biosynthesis; Arginine and proline metabolism; Histidine metabolism; beta-Alanine metabolism; Cyanoamino acid metabolism; D-Amino acid metabolism; Glutathione metabolism; Amino sugar and nucleotide sugar metabolism; Pyruvate metabolism; Glyoxylate and dicarboxylate metabolism; Butanoate metabolism; C5-Branched dibasic acid metabolism; Nicotinate and nicotinamide metabolism; Pantothenate and CoA biosynthesis; Porphyrin metabolism; Nitrogen metabolism
